Galactose metabolism in an organism or community that the file does not name
Subsystem of SRR9274743.asm1 (Gibbons-Lab/2021_microbiome_course_data), a genome-scale metabolic model of an organism or community that the file does not name. It holds 6 reactions and 5 genes.
The model file names no subsystems; reactions are grouped by the subsystem or pathway that their identifiers have in BiGG, VMH, KEGG or MetaCyc, so a group may be only a fragment of its pathway.

- D-Galactose 6-phosphate <-> D-Tagatose 6-phosphate in the cytosol. Galactose-6-phosphate isomerase, encoded by k141_1192_62.
- CTP + D-Tagatose 6-phosphate -> CDP + H+ + D-Tagatose 1,6-biphosphate in the cytosol. CT6PT, encoded by k141_661_71.
- D-Tagatose 6-phosphate + UTP -> H+ + D-Tagatose 1,6-biphosphate + UDP in the cytosol. UT6PT, encoded by k141_661_71.
- Beta D-Galactose -> D-Galactose in the cytosol. Aldose 1-epimerase (galactose) (EC 5.1.3.3), encoded by k141_1192_72 or k141_1848_26.
- Alpha-D-Galactose 1-phosphate + H+ + UTP <-> Diphosphate + UDPgalactose in the cytosol. Galactose 1 phosphate uridylyltransferase (EC 2.7.7.10, 2.7.7.64), no gene assigned.
- H2O + Raffinose -> D-Galactose + Sucrose in the cytosol. Raffinose galactohydrolase (EC 3.2.1.22), encoded by k141_1220_75.

Genes: k141_661_71, k141_1192_62, k141_1192_72, k141_1848_26, k141_1220_75